Ubiquinone and other terpenoid-quinone biosynthesis in an organism or community that the file does not name
Subsystem of bin4.mdl (vicru93/Community-scale-metabolic-modelling-in-AD), a genome-scale metabolic model of an organism or community that the file does not name. It holds 10 reactions and 5 genes.
The model file names no subsystems; reactions are grouped by the subsystem or pathway that their identifiers have in BiGG, VMH, KEGG or MetaCyc, so a group may be only a fragment of its pathway.

- 2-Oxoglutarate + L-Tyrosine <-> L-Glutamate + p-hydroxyphenylpyruvate in the cytosol. L-Tyrosine:2-oxoglutarate aminotransferase (EC 2.6.1.57, 2.6.1.1, 2.6.1.9, 2.6.1.5), encoded by (bin4_IDBA_re-assembly_contigs.fa_assembly.RAST.CDS.1282 and bin4_IDBA_re-assembly_contigs.fa_assembly.RAST.CDS.696 and bin4_IDBA_re-assembly_contigs.fa_assembly.RAST.CDS.1282_mRNA) or (bin4_IDBA_re-assembly_contigs.fa_assembly.RAST.CDS.373 and bin4_IDBA_re-assembly_contigs.fa_assembly.RAST.CDS.373_mRNA).
- 4-Hydroxybenzoate + Farnesylfarnesylgeraniol -> 3-Octaprenyl-4-hydroxybenzoate + PPi + H+ in the cytosol. all-trans-octaprenyl-diphosphate:4-hydroxybenzoate 3-octaprenyltransferase (EC 2.5.1.-, 2.5.1.39), no gene assigned.
- H+ + 3-Octaprenyl-4-hydroxybenzoate -> CO2 + 2-Octaprenylphenol in the cytosol. 3-octaprenyl-4-hydroxybenzoate carboxy-lyase (EC 4.1.1.-), no gene assigned.
- Chorismate -> Isochorismate in the cytosol. Chorismate hydroxymutase (EC 5.4.4.2, 5.4.99.6), no gene assigned.
- Isochorismate + 2-Oxoglutarate + H+ -> CO2 + 2-Succinyl-5-enolpyruvyl-6-hydroxy-3-cyclohexene-1-carboxylate in the cytosol. 2-succinyl-5-enolpyruvyl-6-hydroxy-3-cyclohexene-1-carboxylate synthase (EC 2.2.1.9), no gene assigned.
- 2-Succinyl-5-enolpyruvyl-6-hydroxy-3-cyclohexene-1-carboxylate -> SHCHC + Pyruvate in the cytosol. 2-succinyl-6-hydroxy-2,4-cyclohexadiene-1-carboxylate synthase (EC 4.2.99.20), no gene assigned.
- SHCHC -> H2O + Succinylbenzoate in the cytosol. (1R,6R)-6-hydroxy-2-succinylcyclohexa-2,4-diene-1-carboxylate hydrolyase (2-succinylbenzoate-forming) (EC 4.2.1.113), no gene assigned.
- Succinylbenzoate + ATP + CoA -> PPi + AMP + H+ + Succinylbenzoyl-CoA in the cytosol. O-Succinylbenzoate:CoA ligase (AMP-forming) (EC 6.2.1.26), no gene assigned.
- Succinylbenzoyl-CoA -> CoA + 1-4-Dihydroxy-2-naphthoate in the cytosol. O-Succinylbenzoyl-CoA 1,4-dihydroxy-2-naphthoate-lyase (EC 4.1.3.36), no gene assigned.
- S-Adenosyl-L-methionine + 2-Octaprenyl-6-hydroxyphenol -> S-Adenosyl-homocysteine + H+ + 2-Octaprenyl-6-methoxyphenol in the cytosol. S-adenosyl-L-methionine:3-(all-trans-octaprenyl)benzene-1,2-diol 2-O-methyltransferase (EC 2.1.1.222), no gene assigned.

Genes: bin4_IDBA_re-assembly_contigs.fa_assembly.RAST.CDS.1282, bin4_IDBA_re-assembly_contigs.fa_assembly.RAST.CDS.696, bin4_IDBA_re-assembly_contigs.fa_assembly.RAST.CDS.1282_mRNA, bin4_IDBA_re-assembly_contigs.fa_assembly.RAST.CDS.373, bin4_IDBA_re-assembly_contigs.fa_assembly.RAST.CDS.373_mRNA